The Consensus Genome-Scale Metabolic Model of Yeast (tkn-tub/bioelectrodynamics): Phenylalanine, tyrosine and tryptophan biosynthesis
Organism: Saccharomyces cerevisiae S288C
21 reactions and 14 genes.

- D-erythrose 4-phosphate + H2O + phosphoenolpyruvate → 7-phospho-2-dehydro-3-deoxy-D-arabino-heptonic acid + phosphate in the mitochondrion. 2-deoxy-D-arabino-heptulosonate 7-phosphate synthetase (EC 2.5.1.54), encoded by ARO3 [YDR035W] or ARO4 [YBR249C].
- D-erythrose 4-phosphate + H2O + phosphoenolpyruvate → 7-phospho-2-dehydro-3-deoxy-D-arabino-heptonic acid + phosphate in the cytoplasm. 3-deoxy-D-arabino-heptulosonate 7-phosphate synthetase (EC 2.5.1.54), encoded by ARO4 [YBR249C] or ARO3 [YDR035W].
- 7-phospho-2-dehydro-3-deoxy-D-arabino-heptonic acid → 3-dehydroquinate + phosphate in the cytoplasm. 3-dehydroquinate synthase (EC 1.1.1.25, 2.5.1.19, 2.7.1.71, 4.2.1.10, 4.2.3.4), encoded by ARO1 [YDR127W].
- 3-dehydroquinate → 3-dehydroshikimate + H2O in the cytoplasm. 3-dehydroquinate dehydratase (EC 1.1.1.25, 2.5.1.19, 2.7.1.71, 4.2.1.10, 4.2.3.4), encoded by ARO1 [YDR127W].
- 3-dehydroshikimate + H+ + NADPH → NADP(+) + shikimate in the cytoplasm. shikimate dehydrogenase (EC 1.1.1.25, 2.5.1.19, 2.7.1.71, 4.2.1.10, 4.2.3.4), encoded by ARO1 [YDR127W].
- NADP(+) + prephenate → 3-(4-hydroxyphenyl)pyruvate + CO2 + NADPH in the cytoplasm. prephenate dehydrogenase (NADP) (EC 1.3.1.13), encoded by TYR1 [YBR166C].
- 3-(4-hydroxyphenyl)pyruvate + L-alanine ⇌ L-tyrosine + pyruvate in the cytoplasm. tyrosine transaminase (EC 2.6.1.57, 2.6.1.7), encoded by ARO9 [YHR137W].
- L-phenylalanine + pyruvate ⇌ keto-phenylpyruvate + L-alanine in the cytoplasm. phenylalanine transaminase (EC 2.6.1.58, 2.6.1.7), encoded by ARO9 [YHR137W]. MetaNetX ID curated (PR #220) | KEGG ID curated (PR #220)
- 2-oxoglutarate + L-phenylalanine ⇌ keto-phenylpyruvate + L-glutamate in the cytoplasm. phenylalanine transaminase (EC 2.6.1.39, 2.6.1.57), encoded by ARO8 [YGL202W]. MetaNetX ID curated (PR #220)
- keto-phenylpyruvate + L-tryptophan → indole-3-pyruvate + L-phenylalanine in the cytoplasm. tryptophan transaminase (EC 2.6.1.57, 2.6.1.7), encoded by ARO9 [YHR137W].
- ATP + shikimate → 3-phosphoshikimic acid + ADP + H+ in the cytoplasm. shikimate kinase (EC 1.1.1.25, 2.5.1.19, 2.7.1.71, 4.2.1.10, 4.2.3.4), encoded by ARO1 [YDR127W].
- 3-phosphoshikimic acid + phosphoenolpyruvate → 5-O-(1-carboxyvinyl)-3-phosphoshikimic acid + phosphate in the cytoplasm. 3-phosphoshikimate 1-carboxyvinyltransferase (EC 1.1.1.25, 2.5.1.19, 2.7.1.71, 4.2.1.10, 4.2.3.4), encoded by ARO1 [YDR127W].
- 5-O-(1-carboxyvinyl)-3-phosphoshikimic acid → chorismate + phosphate in the cytoplasm. chorismate synthase (EC 4.2.3.5), encoded by ARO2 [YGL148W].
- chorismate + L-glutamine → anthranilate + H+ + L-glutamate + pyruvate in the cytoplasm. anthranilate synthase (EC 4.1.3.27), encoded by TRP2 [YER090W] and TRP3 [YKL211C].
- anthranilate + PRPP → diphosphate + N-(5-phospho-beta-D-ribosyl)anthranilate in the cytoplasm. anthranilate phosphoribosyltransferase (EC 2.4.2.18), encoded by TRP4 [YDR354W].
- N-(5-phospho-beta-D-ribosyl)anthranilate → 1-(2-carboxyphenylamino)-1-deoxy-D-ribulose 5-phosphate in the cytoplasm. phosphoribosylanthranilate isomerase (EC 5.3.1.24), encoded by TRP1 [YDR007W].
- 1-(2-carboxyphenylamino)-1-deoxy-D-ribulose 5-phosphate + H+ → 1-C-(indol-3-yl)glycerol 3-phosphate + CO2 + H2O in the cytoplasm. indole-3-glycerol-phosphate synthase (EC 4.1.1.48, 4.1.3.27), encoded by TRP3 [YKL211C].
- 1-C-(indol-3-yl)glycerol 3-phosphate + L-serine → glyceraldehyde 3-phosphate + H2O + L-tryptophan in the cytoplasm. tryptophan synthase (indoleglycerol phosphate) (EC 4.2.1.20), encoded by TRP5 [YGL026C].
- 2-oxoglutarate + L-tryptophan → indole-3-pyruvate + L-glutamate in the cytoplasm. tryptophan transaminase (EC 2.6.1.39, 2.6.1.57), encoded by ARO8 [YGL202W].
- chorismate → prephenate in the cytoplasm. chorismate mutase (EC 5.4.99.5), encoded by ARO7 [YPR060C].
- H+ + prephenate → CO2 + H2O + keto-phenylpyruvate in the cytoplasm. prephenate dehydratase (EC 4.2.1.51), encoded by PHA2 [YNL316C]. MetaNetX ID curated (PR #220)